# De Novo Triacylglycerol Biosynthesis TG(20:3(5Z,8Z,11Z)/18:3(6Z,9Z,12Z)/18:2(9Z,12Z)) (SMP0023237, PW024112)

Organism: Homo sapiens
Category: Metabolic

## Reactions and transport
1. NADH + Dihydroxyacetone phosphate + Hydrogen Ion => NAD + Glycerol 3-phosphate; enzyme: Glycerol-3-phosphate dehydrogenase [NAD(+)], cytoplasmic (GPD1)
2. Meadoyl-CoA + Glycerol 3-phosphate => Coenzyme A + LPA(20:3(5Z,8Z,11Z)/0:0); enzyme: Glycerol-3-phosphate acyltransferase 1, mitochondrial (GPAM)
3. gamma-Linolenoyl-CoA + LPA(20:3(5Z,8Z,11Z)/0:0) => Coenzyme A + PA(20:3(5Z,8Z,11Z)/18:3(6Z,9Z,12Z)); enzyme: 1-acyl-sn-glycerol-3-phosphate acyltransferase alpha (AGPAT1)
4. Water + PA(20:3(5Z,8Z,11Z)/18:3(6Z,9Z,12Z)) => Phosphate + DG(20:3(5Z,8Z,11Z)/18:3(6Z,9Z,12Z)/0:0); enzyme: Phosphatidate phosphatase LPIN1 (LPIN1)
5. Linoleoyl-CoA + DG(20:3(5Z,8Z,11Z)/18:3(6Z,9Z,12Z)/0:0) => Coenzyme A + TG(20:3(5Z,8Z,11Z)/18:3(6Z,9Z,12Z)/18:2(9Z,12Z)); enzyme: Diacylglycerol O-acyltransferase 1 (DGAT1)

## Linked pathways
Glycolysis via Dihydroxyacetone phosphate

## Proteins
Glycerol-3-phosphate acyltransferase 1, mitochondrial (GPAM, Q9HCL2); Glycerol-3-phosphate dehydrogenase [NAD(+)], cytoplasmic (GPD1, P21695); 1-acyl-sn-glycerol-3-phosphate acyltransferase alpha (AGPAT1, Q99943); Diacylglycerol O-acyltransferase 1 (DGAT1, O75907); Phosphatidate phosphatase LPIN1 (LPIN1, Q14693)

## Metabolites
Coenzyme A; DG(20:3(5Z,8Z,11Z)/18:3(6Z,9Z,12Z)/0:0); Dihydroxyacetone phosphate; Glycerol 3-phosphate; Hydrogen Ion; LPA(20:3(5Z,8Z,11Z)/0:0); Linoleoyl-CoA; Meadoyl-CoA; NAD; NADH; PA(20:3(5Z,8Z,11Z)/18:3(6Z,9Z,12Z)); Phosphate; TG(20:3(5Z,8Z,11Z)/18:3(6Z,9Z,12Z)/18:2(9Z,12Z)); Water; gamma-Linolenoyl-CoA

## Summary
A triglyceride (TG, triacylglycerol, TAG, or triacylglyceride) is an ester derived from glycerol and three fatty acids. Triglycerides are the main constituents of body fat in humans and other animals, as well as vegetable fat. They are also present in the blood to enable the bidirectional transference of adipose fat and blood glucose from the liver, and are a major component of human skin oils. (Wikipedia) De novo biosynthesis of triglycerides is also known as the phosphatidic acid pathway, and it is mainly associated with the liver and adipose tissue. All membrane-localized enzymes are coloured dark green in the image. First, dihydroxyacetone phosphate (or glycerone phosphate) from glycolysis is used by the cytosolic enzyme glycerol-3-phosphate dehydrogenase [NAD(+)] to synthesize sn-glycerol 3-phosphate. Second, the mitochondrial outer membrane enzyme glycerol-3-phosphate acyltransferase esterifies an acyl-group to the sn-1 position of sn-glycerol 3-phosphate to form 1-acyl-sn-glycerol 3-phosphate (lysophosphatidic acid or LPA). The next three steps are localized to the endoplasmic reticulum membrane. The enzyme 1-acyl-sn-glycerol-3-phosphate acyltransferase converts LPA into phosphatidic acid (1,2-diacyl-sn-glycerol 3-phosphate) by esterifying an acyl-group to the sn-2 position of the glycerol backbone. Next, magnesium-dependent phosphatidate phosphatase catalyzes the conversion of phosphatidic acid into diacylglycerol. Last, the enzyme diacylglycerol O-acyltransferase synthesizes triacylglycerol from diacylglycerol and a fatty acyl-CoA.

## References
PMID 18238778, PMID 21873652, PMID 16214399, PMID 8944226, PMID 24549054, PMID 7772607, PMID 14702039, PMID 17974005